One subsystem of Lactobacillus ingluviei str. Autruche 4 (Tjmoutinho/Lactobacillus), a genome-scale metabolic model of Limosilactobacillus ingluviei str. Autruche 4: 7 reactions and 5 genes.
The model file names no subsystems; reactions are grouped by the subsystem or pathway that their identifiers have in BiGG, VMH, KEGG or MetaCyc, so a group may be only a fragment of its pathway.

1. (R)-Glycerate:NAD+ oxidoreductase, EC 1.1.1.60
   NAD + Glycerate ⇌ NADH + H+ + Tartronate semialdehyde  (cytosol)
   Genes: 1203076_._3_._peg_._406 or 1203076_._3_._peg_._406

2. (R)-Glycerate:NADP+ oxidoreductase, EC 1.1.1.60
   NADP + Glycerate ⇌ NADPH + H+ + Tartronate semialdehyde  (cytosol)
   Genes: 1203076_._3_._peg_._406 or 1203076_._3_._peg_._406

3. Glycolate:NADP+ oxidoreductase, EC 1.1.1.26, 1.1.1.79
   NADP + Glycolate ⇌ NADPH + Glyoxalate + H+  (cytosol)
   Genes: 1203076_._3_._peg_._1656 and 1203076_._3_._peg_._1656

4. Glycolate:NAD+ oxidoreductase, EC 1.1.1.26, 1.1.1.29, 1.1.99.14
   NAD + Glycolate ⇌ NADH + Glyoxalate + H+  (cytosol)
   Genes: (1203076_._3_._peg_._1656 and 1203076_._3_._peg_._1656) or 1203076_._3_._peg_._1656

5. 2-oxoglutarate:glyoxylate succinaldehydetransferase (decarboxylating), EC 2.2.1.5
   CO2 + 2-Hydroxy-3-oxoadipate ⇌ 2-Oxoglutarate + Glyoxalate + H+  (cytosol)
   Genes: 1203076_._3_._peg_._654

6. glycine synthase, EC 1.4.4.2, 1.8.1.4, 2.1.2.10
   NAD + Glycine + Tetrahydrofolate ⇌ NADH + CO2 + NH3 + 5-10-Methylenetetrahydrofolate  (cytosol)
   Genes: 1203076_._3_._peg_._1566

7. hydroxypyruvate carboxy-lyase (glycolaldehyde-forming), EC 4.1.1.40
   H+ + Hydroxypyruvate ⇌ CO2 + Glycolaldehyde  (cytosol)
   Genes: 1203076_._3_._peg_._1582

Genes: 1203076_._3_._peg_._406, 1203076_._3_._peg_._1656, 1203076_._3_._peg_._1566, 1203076_._3_._peg_._654, 1203076_._3_._peg_._1582

Subsystem: Glyoxylate and dicarboxylate metabolism